# Peroxisome - Flavobacterium sp. CLA17
KEGG pathway flav04146
Organism: Flavobacterium sp. CLA17 (Prokaryotes > Bacteria > Bacteroidota > Flavobacterium)
Projected from a reference pathway through KEGG orthologs, so not all of it need apply to this organism.
Only part of this genome's gene assignments is listed here.
Class: Cellular Processes > Transport and catabolism

Peroxisomes are essential organelles that play a key role in redox signalling and lipid homeostasis. They contribute to many crucial metabolic processes such as fatty acid oxidation, biosynthesis of ether lipids and free radical detoxification. The biogenesis of peroxisomes starts with the early peroxins PEX3, PEX16 and PEX19 and proceeds via several steps. The import of membrane proteins into peroxisomes needs PEX19 for recognition, targeting and insertion via docking at PEX3. Matrix proteins in the cytosol are recognized by peroxisomal targeting signals (PTS) and transported to the docking complex at the peroxisomal membrane. Peroxisomes' deficiencies lead to severe and often fatal inherited peroxisomal disorders (PD). PDs are usually classified in two groups. The first group is disorders of peroxisome biogenesis which include Zellweger syndrome, and the second group is single peroxisomal enzyme deficiencies.

Genes
- HAV12_010445: catalase [K03781; EC 1.11.1.6]
- HAV12_013265: catalase [K03781; EC 1.11.1.6]
- HAV12_007100: superoxide dismutase family protein [K04565; EC 1.15.1.1]
